# Phosphonate and phosphinate metabolism - Escherichia coli B REL606
KEGG pathway ebr00440
Organism: Escherichia coli B REL606 (Prokaryotes > Bacteria > Enterobacteria > Escherichia)
The steps and any description are KEGG's general ones. This genome's genes are matched to them by orthology.
Class: Metabolism > Metabolism of other amino acids

Reactions
Methylphosphonate => alpha-D-Ribose 1-methylphosphonate 5-triphosphate. ATP + Methylphosphonate <=> alpha-D-Ribose 1-methylphosphonate 5-triphosphate + Adenine (R10185, EC 2.7.8.37). Catalysed by alpha-D-ribose 1-methylphosphonate 5-triphosphate synthase subunit PhnL: phnL (ECB_03968); alpha-D-ribose 1-methylphosphonate 5-triphosphate synthase subunit PhnI: phnI (ECB_03971); alpha-D-ribose 1-methylphosphonate 5-triphosphate synthase subunit PhnH: phnH (ECB_03972); alpha-D-ribose 1-methylphosphonate 5-triphosphate synthase subunit PhnG: phnG (ECB_03973).
alpha-D-Ribose 1-methylphosphonate 5-triphosphate => alpha-D-Ribose 1-methylphosphonate 5-phosphate. alpha-D-Ribose 1-methylphosphonate 5-triphosphate + H2O <=> alpha-D-Ribose 1-methylphosphonate 5-phosphate + Diphosphate (R10186, EC 3.6.1.63). Catalysed by alpha-D-ribose 1-methylphosphonate 5-triphosphate diphosphatase: phnM (ECB_03967).
alpha-D-Ribose 1-methylphosphonate 5-phosphate => Methane + alpha-D-Ribose 1,2-cyclic phosphate 5-phosphate. alpha-D-Ribose 1-methylphosphonate 5-phosphate + S-Adenosyl-L-methionine + Reduced acceptor <=> alpha-D-Ribose 1,2-cyclic phosphate 5-phosphate + Methane + L-Methionine + 5'-Deoxyadenosine + Acceptor (R10204, EC 4.7.1.1). Catalysed by alpha-D-ribose 1-methylphosphonate 5-phosphate C-P lyase: phnJ (ECB_03970).
alpha-D-Ribose 1,2-cyclic phosphate 5-phosphate => D-Ribose 1,5-bisphosphate. alpha-D-Ribose 1,2-cyclic phosphate 5-phosphate + H2O <=> D-Ribose 1,5-bisphosphate (R10205, EC 3.1.4.55). Catalysed by phosphoribosyl 1,2-cyclic phosphate phosphodiesterase: phnP (ECB_03964).
2-Aminoethylphosphonate => 2-Acetamidoethylphosphonate. Acetyl-CoA + 2-Aminoethylphosphonate <=> 2-Acetamidoethylphosphonate + CoA (R11479, EC 2.3.1.280). Catalysed by (aminoalkyl)phosphonate N-acetyltransferase / [protein]-L-lysine N-acetyltransferase: phnO (ECB_03965).
